A KEGG organism pathway
Organism: Desulfuromonas sp. AOP6 (Prokaryotes > Bacteria > Thermodesulfobacteriota > Desulfuromonas)
Derived from the reference map by orthology, which does not show that the pathway is active here.

[Reaction sequence 1 (genes listed for only part of it)]
(1) Propanoyl-CoA => (S)-Methylmalonyl-CoA. Reaction R01859. No gene is listed for this step.
(2) (S)-Methylmalonyl-CoA <=> (R)-Methylmalonyl-CoA. (R)-Methylmalonyl-CoA <=> (S)-Methylmalonyl-CoA (R02765, EC 5.1.99.1). Catalysed by methylmalonyl-CoA/ethylmalonyl-CoA epimerase: mceE (AOP6_2905).
(3) (R)-Methylmalonyl-CoA <=> Succinyl-CoA (R00833, EC 5.4.99.2). Catalysed by methylmalonyl-CoA mutase, N-terminal domain: AOP6_2906; methylmalonyl-CoA mutase, C-terminal domain: AOP6_1763.

[Further reactions]
* L-Leucine <=> 4-Methyl-2-oxopentanoate. L-Leucine + 2-Oxoglutarate <=> 4-Methyl-2-oxopentanoate + L-Glutamate (R01090, EC 2.6.1.42). Catalysed by branched-chain amino acid aminotransferase: ilvE_2 (AOP6_2781).
* Enzyme N6-(dihydrolipoyl)lysine => Enzyme N6-(lipoyl)lysine. Enzyme N6-(dihydrolipoyl)lysine + NAD+ <=> Enzyme N6-(lipoyl)lysine + NADH + H+ (R07618, EC 1.8.1.4). Catalysed by dihydrolipoyl dehydrogenase: lpdA-1 (AOP6_0405).
* 3-Methylbutanoyl-CoA => 3-Methylcrotonyl-CoA. 3-Methylbutanoyl-CoA + FAD <=> 3-Methylcrotonyl-CoA + FADH2 (R04095, EC 1.3.8.7). Catalysed by acyl-CoA dehydrogenase: AOP6_0498.
* (S)-2-Methylbutanoyl-CoA => 2-Methylbut-2-enoyl-CoA. (S)-2-Methylbutanoyl-CoA + Acceptor <=> 2-Methylbut-2-enoyl-CoA + Reduced acceptor (R03172, EC 1.3.8.1, 1.3.8.7). Catalysed by butyryl-CoA dehydrogenase: AOP6_1738, bcd (AOP6_1744); acyl-CoA dehydrogenase: AOP6_0498.
* 2-Methylbut-2-enoyl-CoA => (2S,3S)-3-Hydroxy-2-methylbutanoyl-CoA. (2S,3S)-3-Hydroxy-2-methylbutanoyl-CoA <=> 2-Methylbut-2-enoyl-CoA + H2O (R04204, EC 4.2.1.17). Catalysed by 3-hydroxyacyl-CoA dehydrogenase / enoyl-CoA hydratase / 3-hydroxybutyryl-CoA epimerase: fadJ (AOP6_2140).
* (2S,3S)-3-Hydroxy-2-methylbutanoyl-CoA <=> 2-Methylacetoacetyl-CoA. (2S,3S)-3-Hydroxy-2-methylbutanoyl-CoA + NAD+ <=> 2-Methylacetoacetyl-CoA + NADH + H+ (R04203, EC 1.1.1.35). Catalysed by 3-hydroxyacyl-CoA dehydrogenase / enoyl-CoA hydratase / 3-hydroxybutyryl-CoA epimerase: fadJ.
* 2-Methylacetoacetyl-CoA => Propanoyl-CoA + Acetyl-CoA. Propanoyl-CoA + Acetyl-CoA <=> CoA + 2-Methylacetoacetyl-CoA (R00927, EC 2.3.1.16). Catalysed by acetyl-CoA acyltransferase: AOP6_0868.
* Acetyl-CoA <=> Acetoacetyl-CoA. 2 Acetyl-CoA <=> CoA + Acetoacetyl-CoA (R00238, EC 2.3.1.16, 2.3.1.9). Catalysed by acetyl-CoA C-acetyltransferase: yfcY (AOP6_1447), atoB (AOP6_1747); acetyl-CoA acyltransferase: AOP6_0868.
* 2-Methylpropanoyl-CoA => 2-Methylprop-2-enoyl-CoA. 2-Methylpropanoyl-CoA + Acceptor <=> 2-Methylprop-2-enoyl-CoA + Reduced acceptor (R02661, EC 1.3.8.1, 1.3.8.7). Catalysed by butyryl-CoA dehydrogenase: AOP6_1738, bcd; acyl-CoA dehydrogenase: AOP6_0498.
* 2-Methylprop-2-enoyl-CoA => (S)-3-Hydroxyisobutyryl-CoA. 2-Methylprop-2-enoyl-CoA + H2O <=> (S)-3-Hydroxyisobutyryl-CoA (R04224, EC 4.2.1.17). Catalysed by 3-hydroxyacyl-CoA dehydrogenase / enoyl-CoA hydratase / 3-hydroxybutyryl-CoA epimerase: fadJ.
* (S)-3-Hydroxyisobutyrate <=> (S)-Methylmalonate semialdehyde. (S)-3-Hydroxyisobutyrate + NAD+ <=> (S)-Methylmalonate semialdehyde + NADH + H+ (R05066, EC 1.1.1.31). Catalysed by 3-hydroxyisobutyrate dehydrogenase: ghr (AOP6_1503), AOP6_2160.
* 3-Methylcrotonyl-CoA <=> 3-Hydroxyisovaleryl-CoA. 3-Hydroxyisovaleryl-CoA <=> 3-Methylcrotonyl-CoA + H2O (R04137, EC 4.2.1.17). Catalysed by 3-hydroxyacyl-CoA dehydrogenase / enoyl-CoA hydratase / 3-hydroxybutyryl-CoA epimerase: fadJ.
* L-Valine <=> 3-Methyl-2-oxobutanoic acid. L-Valine + 2-Oxoglutarate <=> 3-Methyl-2-oxobutanoic acid + L-Glutamate (R01214, EC 2.6.1.42). Catalysed by branched-chain amino acid aminotransferase: ilvE_2.
* L-Isoleucine <=> (S)-3-Methyl-2-oxopentanoic acid. L-Isoleucine + 2-Oxoglutarate <=> (S)-3-Methyl-2-oxopentanoic acid + L-Glutamate (R02199, EC 2.6.1.42). Catalysed by branched-chain amino acid aminotransferase: ilvE_2.

The pathway described above: Valine, leucine and isoleucine degradation - Desulfuromonas sp. AOP6
KEGG pathway dep00280
Class: Metabolism > Amino acid metabolism
